Cholesterol metabolism in Mus musculus (part 3 of 3)
Subsystem of Astrocyte with PAP GSMM (SchroederLabWSU/ecMMU1868-TPS), a genome-scale metabolic model of Mus musculus. It holds 317 reactions and 36 genes.

226. Steryl-Ester Acylhydrolase (HMR_3719_EXP_1)
   Cholesterol-Ester-Hexecose [endoplasmic_reticulum] + H2O [endoplasmic_reticulum] + 0.00290465 prot_Q3TEL5 [cytoplasm] → 17Z-Hexacosenoic Acid [endoplasmic_reticulum] + Cholesterol [endoplasmic_reticulum] + H+ [endoplasmic_reticulum]
   Genes: Lipa

227. Acyl Coenzyme A:Cholesterol O-Acyltransferase (HMR_3660_EXP_2)
   17Z-Hexacosenoyl Coenzyme A [endoplasmic_reticulum] + Cholesterol [endoplasmic_reticulum] + 53587.4 prot_F6SMH4 [cytoplasm] → Cholesterol-Ester-Hexecose [endoplasmic_reticulum] + CoA [endoplasmic_reticulum]
   Genes: Soat2

228. Steryl-Ester Acylhydrolase (HMR_3719_EXP_2)
   Cholesterol-Ester-Hexecose [endoplasmic_reticulum] + H2O [endoplasmic_reticulum] + 0.00421911 prot_Q64285 [cytoplasm] → 17Z-Hexacosenoic Acid [endoplasmic_reticulum] + Cholesterol [endoplasmic_reticulum] + H+ [endoplasmic_reticulum]
   Genes: Cel

229. Acyl Coenzyme A:Cholesterol O-Acyltransferase (HMR_3662_EXP_1)
   Cholesterol [endoplasmic_reticulum] + 106522 prot_Q06EZ3 [cytoplasm] + Stearidonoyl Coenzyme A [endoplasmic_reticulum] → Cholesterol-Ester-6,9,12,15-Octa [endoplasmic_reticulum] + CoA [endoplasmic_reticulum]
   Genes: Soat1

230. Steryl-Ester Acylhydrolase (HMR_3721_EXP_1)
   Cholesterol-Ester-6,9,12,15-Octa [endoplasmic_reticulum] + H2O [endoplasmic_reticulum] + 0.00290465 prot_Q3TEL5 [cytoplasm] → Cholesterol [endoplasmic_reticulum] + H+ [endoplasmic_reticulum] + Stearidonic Acid C18:4, N-3 [endoplasmic_reticulum]
   Genes: Lipa

231. Acyl Coenzyme A:Cholesterol O-Acyltransferase (HMR_3662_EXP_2)
   Cholesterol [endoplasmic_reticulum] + 53587.4 prot_F6SMH4 [cytoplasm] + Stearidonoyl Coenzyme A [endoplasmic_reticulum] → Cholesterol-Ester-6,9,12,15-Octa [endoplasmic_reticulum] + CoA [endoplasmic_reticulum]
   Genes: Soat2

232. Steryl-Ester Acylhydrolase (HMR_3721_EXP_2)
   Cholesterol-Ester-6,9,12,15-Octa [endoplasmic_reticulum] + H2O [endoplasmic_reticulum] + 0.00421911 prot_Q64285 [cytoplasm] → Cholesterol [endoplasmic_reticulum] + H+ [endoplasmic_reticulum] + Stearidonic Acid C18:4, N-3 [endoplasmic_reticulum]
   Genes: Cel

233. Acyl Coenzyme A:Cholesterol O-Acyltransferase (HMR_3663_EXP_1)
   Cholesterol [endoplasmic_reticulum] + (8Z,11Z,14Z,17Z)-Eicosatetraenoyl Coenzyme A [endoplasmic_reticulum] + 106522 prot_Q06EZ3 [cytoplasm] → Cholesterol-Ester-8,11,14,17-Eico [endoplasmic_reticulum] + CoA [endoplasmic_reticulum]
   Genes: Soat1

234. Steryl-Ester Acylhydrolase (HMR_3722_EXP_1)
   Cholesterol-Ester-8,11,14,17-Eico [endoplasmic_reticulum] + H2O [endoplasmic_reticulum] + 0.00290465 prot_Q3TEL5 [cytoplasm] → Cholesterol [endoplasmic_reticulum] + Omega-3-Arachidonic Acid [endoplasmic_reticulum] + H+ [endoplasmic_reticulum]
   Genes: Lipa

235. Acyl Coenzyme A:Cholesterol O-Acyltransferase (HMR_3663_EXP_2)
   Cholesterol [endoplasmic_reticulum] + (8Z,11Z,14Z,17Z)-Eicosatetraenoyl Coenzyme A [endoplasmic_reticulum] + 53587.4 prot_F6SMH4 [cytoplasm] → Cholesterol-Ester-8,11,14,17-Eico [endoplasmic_reticulum] + CoA [endoplasmic_reticulum]
   Genes: Soat2

236. Steryl-Ester Acylhydrolase (HMR_3722_EXP_2)
   Cholesterol-Ester-8,11,14,17-Eico [endoplasmic_reticulum] + H2O [endoplasmic_reticulum] + 0.00421911 prot_Q64285 [cytoplasm] → Cholesterol [endoplasmic_reticulum] + Omega-3-Arachidonic Acid [endoplasmic_reticulum] + H+ [endoplasmic_reticulum]
   Genes: Cel

237. Acyl Coenzyme A:Cholesterol O-Acyltransferase (HMR_3664_EXP_1)
   Cholesterol [endoplasmic_reticulum] + 106522 prot_Q06EZ3 [cytoplasm] + Eicosa-5,8,11,14,17-All-Cis-Pentaenoyl Coenzyme A [endoplasmic_reticulum] → Cholest-5-En-3Beta-Yl (5Z,8Z,11Z,14Z,17Z-Eicosapentaenoate) [endoplasmic_reticulum] + CoA [endoplasmic_reticulum]
   Genes: Soat1

238. Steryl-Ester Acylhydrolase (HMR_3723_EXP_1)
   Cholest-5-En-3Beta-Yl (5Z,8Z,11Z,14Z,17Z-Eicosapentaenoate) [endoplasmic_reticulum] + H2O [endoplasmic_reticulum] + 2.57121 prot_Q3TEL5 [cytoplasm] → Cholesterol [endoplasmic_reticulum] + H+ [endoplasmic_reticulum] + Timnodonic Acid C20:5, N-3 [endoplasmic_reticulum]
   Genes: Lipa

239. Acyl Coenzyme A:Cholesterol O-Acyltransferase (HMR_3664_EXP_2)
   Cholesterol [endoplasmic_reticulum] + 53587.4 prot_F6SMH4 [cytoplasm] + Eicosa-5,8,11,14,17-All-Cis-Pentaenoyl Coenzyme A [endoplasmic_reticulum] → Cholest-5-En-3Beta-Yl (5Z,8Z,11Z,14Z,17Z-Eicosapentaenoate) [endoplasmic_reticulum] + CoA [endoplasmic_reticulum]
   Genes: Soat2

240. Steryl-Ester Acylhydrolase (HMR_3723_EXP_2)
   Cholest-5-En-3Beta-Yl (5Z,8Z,11Z,14Z,17Z-Eicosapentaenoate) [endoplasmic_reticulum] + H2O [endoplasmic_reticulum] + 0.00421911 prot_Q64285 [cytoplasm] → Cholesterol [endoplasmic_reticulum] + H+ [endoplasmic_reticulum] + Timnodonic Acid C20:5, N-3 [endoplasmic_reticulum]
   Genes: Cel

241. Acyl Coenzyme A:Cholesterol O-Acyltransferase (HMR_3665_EXP_1)
   Cholesterol [endoplasmic_reticulum] + Docosa-7,10,13,16,19-All-Cis-Pentaenoyl Coenzyme A [endoplasmic_reticulum] + 106522 prot_Q06EZ3 [cytoplasm] → Cholest-5-En-3Beta-Yl (7Z,10Z,13Z,16Z,19Z-Docosapentaenoate) [endoplasmic_reticulum] + CoA [endoplasmic_reticulum]
   Genes: Soat1

242. Steryl-Ester Acylhydrolase (HMR_3724_EXP_1)
   Cholest-5-En-3Beta-Yl (7Z,10Z,13Z,16Z,19Z-Docosapentaenoate) [endoplasmic_reticulum] + H2O [endoplasmic_reticulum] + 2.71434 prot_Q3TEL5 [cytoplasm] → Cholesterol [endoplasmic_reticulum] + Docosapentaenoic Acid [endoplasmic_reticulum] + H+ [endoplasmic_reticulum]
   Genes: Lipa

243. Acyl Coenzyme A:Cholesterol O-Acyltransferase (HMR_3665_EXP_2)
   Cholesterol [endoplasmic_reticulum] + Docosa-7,10,13,16,19-All-Cis-Pentaenoyl Coenzyme A [endoplasmic_reticulum] + 53587.4 prot_F6SMH4 [cytoplasm] → Cholest-5-En-3Beta-Yl (7Z,10Z,13Z,16Z,19Z-Docosapentaenoate) [endoplasmic_reticulum] + CoA [endoplasmic_reticulum]
   Genes: Soat2

244. Steryl-Ester Acylhydrolase (HMR_3724_EXP_2)
   Cholest-5-En-3Beta-Yl (7Z,10Z,13Z,16Z,19Z-Docosapentaenoate) [endoplasmic_reticulum] + H2O [endoplasmic_reticulum] + 0.00421911 prot_Q64285 [cytoplasm] → Cholesterol [endoplasmic_reticulum] + Docosapentaenoic Acid [endoplasmic_reticulum] + H+ [endoplasmic_reticulum]
   Genes: Cel

245. Acyl Coenzyme A:Cholesterol O-Acyltransferase (HMR_3666_EXP_1)
   Cholesterol [endoplasmic_reticulum] + 106522 prot_Q06EZ3 [cytoplasm] + (9Z,12Z,15Z,18Z,21Z)-Tetracosapentaenoyl Coenzyme A [endoplasmic_reticulum] → Cholesterol-Ester-9,12,15,18,21-Tetra [endoplasmic_reticulum] + CoA [endoplasmic_reticulum]
   Genes: Soat1

246. Steryl-Ester Acylhydrolase (HMR_3725_EXP_1)
   Cholesterol-Ester-9,12,15,18,21-Tetra [endoplasmic_reticulum] + H2O [endoplasmic_reticulum] + 0.00290465 prot_Q3TEL5 [cytoplasm] → Cholesterol [endoplasmic_reticulum] + H+ [endoplasmic_reticulum] + 9Z,12Z,15Z,18Z,21Z-Tetracosapentaenoic Acid [endoplasmic_reticulum]
   Genes: Lipa

247. Acyl Coenzyme A:Cholesterol O-Acyltransferase (HMR_3666_EXP_2)
   Cholesterol [endoplasmic_reticulum] + 53587.4 prot_F6SMH4 [cytoplasm] + (9Z,12Z,15Z,18Z,21Z)-Tetracosapentaenoyl Coenzyme A [endoplasmic_reticulum] → Cholesterol-Ester-9,12,15,18,21-Tetra [endoplasmic_reticulum] + CoA [endoplasmic_reticulum]
   Genes: Soat2

248. Steryl-Ester Acylhydrolase (HMR_3725_EXP_2)
   Cholesterol-Ester-9,12,15,18,21-Tetra [endoplasmic_reticulum] + H2O [endoplasmic_reticulum] + 0.00421911 prot_Q64285 [cytoplasm] → Cholesterol [endoplasmic_reticulum] + H+ [endoplasmic_reticulum] + 9Z,12Z,15Z,18Z,21Z-Tetracosapentaenoic Acid [endoplasmic_reticulum]
   Genes: Cel

249. Acyl Coenzyme A:Cholesterol O-Acyltransferase (HMR_3667_EXP_1)
   Cholesterol [endoplasmic_reticulum] + 106522 prot_Q06EZ3 [cytoplasm] + Tetracosa-6,9,12,15,18,21-All-Cis-Hexaenoyl Coenzyme A [endoplasmic_reticulum] → Cholesterol-Ester-6,9,12,15,18,21-Tetra [endoplasmic_reticulum] + CoA [endoplasmic_reticulum]
   Genes: Soat1

250. Steryl-Ester Acylhydrolase (HMR_3726_EXP_1)
   Cholesterol-Ester-6,9,12,15,18,21-Tetra [endoplasmic_reticulum] + H2O [endoplasmic_reticulum] + 0.00290465 prot_Q3TEL5 [cytoplasm] → Cholesterol [endoplasmic_reticulum] + H+ [endoplasmic_reticulum] + 6Z,9Z,12Z,15Z,18Z,21Z-Tetracosahexaenoic Acid [endoplasmic_reticulum]
   Genes: Lipa

251. Acyl Coenzyme A:Cholesterol O-Acyltransferase (HMR_3667_EXP_2)
   Cholesterol [endoplasmic_reticulum] + 53587.4 prot_F6SMH4 [cytoplasm] + Tetracosa-6,9,12,15,18,21-All-Cis-Hexaenoyl Coenzyme A [endoplasmic_reticulum] → Cholesterol-Ester-6,9,12,15,18,21-Tetra [endoplasmic_reticulum] + CoA [endoplasmic_reticulum]
   Genes: Soat2

252. Steryl-Ester Acylhydrolase (HMR_3726_EXP_2)
   Cholesterol-Ester-6,9,12,15,18,21-Tetra [endoplasmic_reticulum] + H2O [endoplasmic_reticulum] + 0.00421911 prot_Q64285 [cytoplasm] → Cholesterol [endoplasmic_reticulum] + H+ [endoplasmic_reticulum] + 6Z,9Z,12Z,15Z,18Z,21Z-Tetracosahexaenoic Acid [endoplasmic_reticulum]
   Genes: Cel

253. Acyl Coenzyme A:Cholesterol O-Acyltransferase (HMR_3668_EXP_1)
   Cervonyl Coenzyme A [endoplasmic_reticulum] + Cholesterol [endoplasmic_reticulum] + 106522 prot_Q06EZ3 [cytoplasm] → Cholest-5-En-3Beta-Yl (4Z,7Z,10Z,13Z,16Z,19Z-Docosahexaenoate) [endoplasmic_reticulum] + CoA [endoplasmic_reticulum]
   Genes: Soat1

254. Steryl-Ester Acylhydrolase (HMR_3727_EXP_1)
   Cholest-5-En-3Beta-Yl (4Z,7Z,10Z,13Z,16Z,19Z-Docosahexaenoate) [endoplasmic_reticulum] + H2O [endoplasmic_reticulum] + 2.21426 prot_Q3TEL5 [cytoplasm] → Cholesterol [endoplasmic_reticulum] + Cervonic Acid, C22:6 N-3 [endoplasmic_reticulum] + H+ [endoplasmic_reticulum]
   Genes: Lipa

255. Acyl Coenzyme A:Cholesterol O-Acyltransferase (HMR_3668_EXP_2)
   Cervonyl Coenzyme A [endoplasmic_reticulum] + Cholesterol [endoplasmic_reticulum] + 53587.4 prot_F6SMH4 [cytoplasm] → Cholest-5-En-3Beta-Yl (4Z,7Z,10Z,13Z,16Z,19Z-Docosahexaenoate) [endoplasmic_reticulum] + CoA [endoplasmic_reticulum]
   Genes: Soat2

256. Steryl-Ester Acylhydrolase (HMR_3727_EXP_2)
   Cholest-5-En-3Beta-Yl (4Z,7Z,10Z,13Z,16Z,19Z-Docosahexaenoate) [endoplasmic_reticulum] + H2O [endoplasmic_reticulum] + 0.00421911 prot_Q64285 [cytoplasm] → Cholesterol [endoplasmic_reticulum] + Cervonic Acid, C22:6 N-3 [endoplasmic_reticulum] + H+ [endoplasmic_reticulum]
   Genes: Cel

257. Acyl Coenzyme A:Cholesterol O-Acyltransferase (HMR_3669_EXP_1)
   11Z,14Z,17Z-Eicosatrienoyl Coenzyme A [endoplasmic_reticulum] + Cholesterol [endoplasmic_reticulum] + 106522 prot_Q06EZ3 [cytoplasm] → Cholesterol-Ester-11,14,17-Eico [endoplasmic_reticulum] + CoA [endoplasmic_reticulum]
   Genes: Soat1

258. Steryl-Ester Acylhydrolase (HMR_3728_EXP_1)
   Cholesterol-Ester-11,14,17-Eico [endoplasmic_reticulum] + H2O [endoplasmic_reticulum] + 0.00290465 prot_Q3TEL5 [cytoplasm] → 11Z,14Z,17Z-Eicosatrienoic Acid [endoplasmic_reticulum] + Cholesterol [endoplasmic_reticulum] + H+ [endoplasmic_reticulum]
   Genes: Lipa

259. Acyl Coenzyme A:Cholesterol O-Acyltransferase (HMR_3669_EXP_2)
   11Z,14Z,17Z-Eicosatrienoyl Coenzyme A [endoplasmic_reticulum] + Cholesterol [endoplasmic_reticulum] + 53587.4 prot_F6SMH4 [cytoplasm] → Cholesterol-Ester-11,14,17-Eico [endoplasmic_reticulum] + CoA [endoplasmic_reticulum]
   Genes: Soat2

260. Steryl-Ester Acylhydrolase (HMR_3728_EXP_2)
   Cholesterol-Ester-11,14,17-Eico [endoplasmic_reticulum] + H2O [endoplasmic_reticulum] + 0.00421911 prot_Q64285 [cytoplasm] → 11Z,14Z,17Z-Eicosatrienoic Acid [endoplasmic_reticulum] + Cholesterol [endoplasmic_reticulum] + H+ [endoplasmic_reticulum]
   Genes: Cel

261. Acyl Coenzyme A:Cholesterol O-Acyltransferase (HMR_3670_EXP_1)
   13Z,16Z,19Z-Docosatrienoyl Coenzyme A [endoplasmic_reticulum] + Cholesterol [endoplasmic_reticulum] + 106522 prot_Q06EZ3 [cytoplasm] → Cholesterol-Ester-13,16,19-Doco [endoplasmic_reticulum] + CoA [endoplasmic_reticulum]
   Genes: Soat1

262. Steryl-Ester Acylhydrolase (HMR_3729_EXP_1)
   Cholesterol-Ester-13,16,19-Doco [endoplasmic_reticulum] + H2O [endoplasmic_reticulum] + 0.00290465 prot_Q3TEL5 [cytoplasm] → 13Z,16Z,19Z-Docosatrienoic Acid [endoplasmic_reticulum] + Cholesterol [endoplasmic_reticulum] + H+ [endoplasmic_reticulum]
   Genes: Lipa

263. Acyl Coenzyme A:Cholesterol O-Acyltransferase (HMR_3670_EXP_2)
   13Z,16Z,19Z-Docosatrienoyl Coenzyme A [endoplasmic_reticulum] + Cholesterol [endoplasmic_reticulum] + 53587.4 prot_F6SMH4 [cytoplasm] → Cholesterol-Ester-13,16,19-Doco [endoplasmic_reticulum] + CoA [endoplasmic_reticulum]
   Genes: Soat2

264. Steryl-Ester Acylhydrolase (HMR_3729_EXP_2)
   Cholesterol-Ester-13,16,19-Doco [endoplasmic_reticulum] + H2O [endoplasmic_reticulum] + 0.00421911 prot_Q64285 [cytoplasm] → 13Z,16Z,19Z-Docosatrienoic Acid [endoplasmic_reticulum] + Cholesterol [endoplasmic_reticulum] + H+ [endoplasmic_reticulum]
   Genes: Cel

265. Acyl Coenzyme A:Cholesterol O-Acyltransferase (HMR_3675_EXP_1)
   Cholesterol [endoplasmic_reticulum] + Dihomo-Gamma-Linolenyl Coenzyme A [endoplasmic_reticulum] + 106522 prot_Q06EZ3 [cytoplasm] → Cholest-5-En-3Beta-Yl (8Z,11Z,14Z-Eicosatrienoate) [endoplasmic_reticulum] + CoA [endoplasmic_reticulum]
   Genes: Soat1

266. Steryl-Ester Acylhydrolase (HMR_3734_EXP_1)
   Cholest-5-En-3Beta-Yl (8Z,11Z,14Z-Eicosatrienoate) [endoplasmic_reticulum] + H2O [endoplasmic_reticulum] + 3.37975 prot_Q3TEL5 [cytoplasm] → Cholesterol [endoplasmic_reticulum] + Dihomo-Gamma-Linolenate [endoplasmic_reticulum] + H+ [endoplasmic_reticulum]
   Genes: Lipa

267. Acyl Coenzyme A:Cholesterol O-Acyltransferase (HMR_3675_EXP_2)
   Cholesterol [endoplasmic_reticulum] + Dihomo-Gamma-Linolenyl Coenzyme A [endoplasmic_reticulum] + 53587.4 prot_F6SMH4 [cytoplasm] → Cholest-5-En-3Beta-Yl (8Z,11Z,14Z-Eicosatrienoate) [endoplasmic_reticulum] + CoA [endoplasmic_reticulum]
   Genes: Soat2

268. Steryl-Ester Acylhydrolase (HMR_3734_EXP_2)
   Cholest-5-En-3Beta-Yl (8Z,11Z,14Z-Eicosatrienoate) [endoplasmic_reticulum] + H2O [endoplasmic_reticulum] + 0.00421911 prot_Q64285 [cytoplasm] → Cholesterol [endoplasmic_reticulum] + Dihomo-Gamma-Linolenate [endoplasmic_reticulum] + H+ [endoplasmic_reticulum]
   Genes: Cel

269. Acyl Coenzyme A:Cholesterol O-Acyltransferase (HMR_3677_EXP_1)
   Adrenoyl Coenzyme A [endoplasmic_reticulum] + Cholesterol [endoplasmic_reticulum] + 106522 prot_Q06EZ3 [cytoplasm] → Cholest-5-En-3Beta-Yl (7Z,10Z,13Z,16Z-Docosatetraenoate) [endoplasmic_reticulum] + CoA [endoplasmic_reticulum]
   Genes: Soat1

270. Steryl-Ester Acylhydrolase (HMR_3736_EXP_1)
   Cholest-5-En-3Beta-Yl (7Z,10Z,13Z,16Z-Docosatetraenoate) [endoplasmic_reticulum] + H2O [endoplasmic_reticulum] + 3.09546 prot_Q3TEL5 [cytoplasm] → Adrenic Acid [endoplasmic_reticulum] + Cholesterol [endoplasmic_reticulum] + H+ [endoplasmic_reticulum]
   Genes: Lipa

271. Acyl Coenzyme A:Cholesterol O-Acyltransferase (HMR_3677_EXP_2)
   Adrenoyl Coenzyme A [endoplasmic_reticulum] + Cholesterol [endoplasmic_reticulum] + 53587.4 prot_F6SMH4 [cytoplasm] → Cholest-5-En-3Beta-Yl (7Z,10Z,13Z,16Z-Docosatetraenoate) [endoplasmic_reticulum] + CoA [endoplasmic_reticulum]
   Genes: Soat2

272. Steryl-Ester Acylhydrolase (HMR_3736_EXP_2)
   Cholest-5-En-3Beta-Yl (7Z,10Z,13Z,16Z-Docosatetraenoate) [endoplasmic_reticulum] + H2O [endoplasmic_reticulum] + 0.00421911 prot_Q64285 [cytoplasm] → Adrenic Acid [endoplasmic_reticulum] + Cholesterol [endoplasmic_reticulum] + H+ [endoplasmic_reticulum]
   Genes: Cel

273. Acyl Coenzyme A:Cholesterol O-Acyltransferase (HMR_3678_EXP_1)
   Cholesterol [endoplasmic_reticulum] + 106522 prot_Q06EZ3 [cytoplasm] + (9Z,12Z,15Z,18Z)-Tetracosatetraenoyl Coenzyme A [endoplasmic_reticulum] → Cholesterol-Ester-9,12,15,18-Tetraco [endoplasmic_reticulum] + CoA [endoplasmic_reticulum]
   Genes: Soat1

274. Steryl-Ester Acylhydrolase (HMR_3737_EXP_1)
   Cholesterol-Ester-9,12,15,18-Tetraco [endoplasmic_reticulum] + H2O [endoplasmic_reticulum] + 0.00290465 prot_Q3TEL5 [cytoplasm] → Cholesterol [endoplasmic_reticulum] + H+ [endoplasmic_reticulum] + 9Z,12Z,15Z,18Z-Tetracosatetraenoic Acid [endoplasmic_reticulum]
   Genes: Lipa

275. Acyl Coenzyme A:Cholesterol O-Acyltransferase (HMR_3678_EXP_2)
   Cholesterol [endoplasmic_reticulum] + 53587.4 prot_F6SMH4 [cytoplasm] + (9Z,12Z,15Z,18Z)-Tetracosatetraenoyl Coenzyme A [endoplasmic_reticulum] → Cholesterol-Ester-9,12,15,18-Tetraco [endoplasmic_reticulum] + CoA [endoplasmic_reticulum]
   Genes: Soat2

276. Steryl-Ester Acylhydrolase (HMR_3737_EXP_2)
   Cholesterol-Ester-9,12,15,18-Tetraco [endoplasmic_reticulum] + H2O [endoplasmic_reticulum] + 0.00421911 prot_Q64285 [cytoplasm] → Cholesterol [endoplasmic_reticulum] + H+ [endoplasmic_reticulum] + 9Z,12Z,15Z,18Z-Tetracosatetraenoic Acid [endoplasmic_reticulum]
   Genes: Cel

277. Acyl Coenzyme A:Cholesterol O-Acyltransferase (HMR_3679_EXP_1)
   Cholesterol [endoplasmic_reticulum] + 106522 prot_Q06EZ3 [cytoplasm] + Tetracosa-6,9,12,15,18-All-Cis-Pentaenoyl Coenzyme A [endoplasmic_reticulum] → Cholesterol-Ester-6,9,12,15,18-Tetraco [endoplasmic_reticulum] + CoA [endoplasmic_reticulum]
   Genes: Soat1

278. Steryl-Ester Acylhydrolase (HMR_3738_EXP_1)
   Cholesterol-Ester-6,9,12,15,18-Tetraco [endoplasmic_reticulum] + H2O [endoplasmic_reticulum] + 0.00290465 prot_Q3TEL5 [cytoplasm] → Cholesterol [endoplasmic_reticulum] + H+ [endoplasmic_reticulum] + 6Z,9Z,12Z,15Z,18Z-Tetracosapentaenoic Acid [endoplasmic_reticulum]
   Genes: Lipa

279. Acyl Coenzyme A:Cholesterol O-Acyltransferase (HMR_3679_EXP_2)
   Cholesterol [endoplasmic_reticulum] + 53587.4 prot_F6SMH4 [cytoplasm] + Tetracosa-6,9,12,15,18-All-Cis-Pentaenoyl Coenzyme A [endoplasmic_reticulum] → Cholesterol-Ester-6,9,12,15,18-Tetraco [endoplasmic_reticulum] + CoA [endoplasmic_reticulum]
   Genes: Soat2

280. Steryl-Ester Acylhydrolase (HMR_3738_EXP_2)
   Cholesterol-Ester-6,9,12,15,18-Tetraco [endoplasmic_reticulum] + H2O [endoplasmic_reticulum] + 0.00421911 prot_Q64285 [cytoplasm] → Cholesterol [endoplasmic_reticulum] + H+ [endoplasmic_reticulum] + 6Z,9Z,12Z,15Z,18Z-Tetracosapentaenoic Acid [endoplasmic_reticulum]
   Genes: Cel

281. Acyl Coenzyme A:Cholesterol O-Acyltransferase (HMR_3680_EXP_1)
   Cholesterol [endoplasmic_reticulum] + (4Z,7Z,10Z,13Z,16Z)-Docosapentaenoyl Coenzyme A [endoplasmic_reticulum] + 106522 prot_Q06EZ3 [cytoplasm] → Cholesterol-Ester-4,7,10,13,16-Docosa [endoplasmic_reticulum] + CoA [endoplasmic_reticulum]
   Genes: Soat1

282. Steryl-Ester Acylhydrolase (HMR_3739_EXP_1)
   Cholesterol-Ester-4,7,10,13,16-Docosa [endoplasmic_reticulum] + H2O [endoplasmic_reticulum] + 0.00290465 prot_Q3TEL5 [cytoplasm] → Cholesterol [endoplasmic_reticulum] + (4Z,7Z,10Z,13Z,16Z)-Docosa-4,7,10,13,16-Pentaenoic Acid [endoplasmic_reticulum] + H+ [endoplasmic_reticulum]
   Genes: Lipa

283. Acyl Coenzyme A:Cholesterol O-Acyltransferase (HMR_3680_EXP_2)
   Cholesterol [endoplasmic_reticulum] + (4Z,7Z,10Z,13Z,16Z)-Docosapentaenoyl Coenzyme A [endoplasmic_reticulum] + 53587.4 prot_F6SMH4 [cytoplasm] → Cholesterol-Ester-4,7,10,13,16-Docosa [endoplasmic_reticulum] + CoA [endoplasmic_reticulum]
   Genes: Soat2

284. Steryl-Ester Acylhydrolase (HMR_3739_EXP_2)
   Cholesterol-Ester-4,7,10,13,16-Docosa [endoplasmic_reticulum] + H2O [endoplasmic_reticulum] + 0.00421911 prot_Q64285 [cytoplasm] → Cholesterol [endoplasmic_reticulum] + (4Z,7Z,10Z,13Z,16Z)-Docosa-4,7,10,13,16-Pentaenoic Acid [endoplasmic_reticulum] + H+ [endoplasmic_reticulum]
   Genes: Cel

285. Acyl Coenzyme A:Cholesterol O-Acyltransferase (HMR_3681_EXP_1)
   (11Z,14Z)-Icosadienoyl Coenzyme A [endoplasmic_reticulum] + Cholesterol [endoplasmic_reticulum] + 106522 prot_Q06EZ3 [cytoplasm] → Cholest-5-En-3Beta-Yl (11Z,14Z-Eicosadienoate) [endoplasmic_reticulum] + CoA [endoplasmic_reticulum]
   Genes: Soat1

286. Steryl-Ester Acylhydrolase (HMR_3740_EXP_1)
   Cholest-5-En-3Beta-Yl (11Z,14Z-Eicosadienoate) [endoplasmic_reticulum] + H2O [endoplasmic_reticulum] + 3.56065 prot_Q3TEL5 [cytoplasm] → 11Z,14Z-Eicosadienoic Acid [endoplasmic_reticulum] + Cholesterol [endoplasmic_reticulum] + H+ [endoplasmic_reticulum]
   Genes: Lipa

287. Acyl Coenzyme A:Cholesterol O-Acyltransferase (HMR_3681_EXP_2)
   (11Z,14Z)-Icosadienoyl Coenzyme A [endoplasmic_reticulum] + Cholesterol [endoplasmic_reticulum] + 53587.4 prot_F6SMH4 [cytoplasm] → Cholest-5-En-3Beta-Yl (11Z,14Z-Eicosadienoate) [endoplasmic_reticulum] + CoA [endoplasmic_reticulum]
   Genes: Soat2

288. Steryl-Ester Acylhydrolase (HMR_3740_EXP_2)
   Cholest-5-En-3Beta-Yl (11Z,14Z-Eicosadienoate) [endoplasmic_reticulum] + H2O [endoplasmic_reticulum] + 0.00421911 prot_Q64285 [cytoplasm] → 11Z,14Z-Eicosadienoic Acid [endoplasmic_reticulum] + Cholesterol [endoplasmic_reticulum] + H+ [endoplasmic_reticulum]
   Genes: Cel

289. Acyl Coenzyme A:Cholesterol O-Acyltransferase (HMR_3682_EXP_1)
   13Z,16Z-Docosadienoyl Coenzyme A [endoplasmic_reticulum] + Cholesterol [endoplasmic_reticulum] + 106522 prot_Q06EZ3 [cytoplasm] → Cholest-5-En-3Beta-Yl (13Z,16Z-Docosadienoate) [endoplasmic_reticulum] + CoA [endoplasmic_reticulum]
   Genes: Soat1

290. Steryl-Ester Acylhydrolase (HMR_3741_EXP_1)
   Cholest-5-En-3Beta-Yl (13Z,16Z-Docosadienoate) [endoplasmic_reticulum] + H2O [endoplasmic_reticulum] + 3.62266 prot_Q3TEL5 [cytoplasm] → 13Z,16Z-Docosadienoic Acid [endoplasmic_reticulum] + Cholesterol [endoplasmic_reticulum] + H+ [endoplasmic_reticulum]
   Genes: Lipa

291. Acyl Coenzyme A:Cholesterol O-Acyltransferase (HMR_3682_EXP_2)
   13Z,16Z-Docosadienoyl Coenzyme A [endoplasmic_reticulum] + Cholesterol [endoplasmic_reticulum] + 53587.4 prot_F6SMH4 [cytoplasm] → Cholest-5-En-3Beta-Yl (13Z,16Z-Docosadienoate) [endoplasmic_reticulum] + CoA [endoplasmic_reticulum]
   Genes: Soat2

292. Steryl-Ester Acylhydrolase (HMR_3741_EXP_2)
   Cholest-5-En-3Beta-Yl (13Z,16Z-Docosadienoate) [endoplasmic_reticulum] + H2O [endoplasmic_reticulum] + 0.00421911 prot_Q64285 [cytoplasm] → 13Z,16Z-Docosadienoic Acid [endoplasmic_reticulum] + Cholesterol [endoplasmic_reticulum] + H+ [endoplasmic_reticulum]
   Genes: Cel

293. Lathosterol oxidase (LSTO2r_EXP_2), EC 1.14.21.6
   H+ [endoplasmic_reticulum] + 5Alpha-Cholest-7-En-3Beta-Ol [endoplasmic_reticulum] + NADPH [endoplasmic_reticulum] + Oxygen [endoplasmic_reticulum] + 19.105 prot_A1L3S6 [cytoplasm] → Cholesta-5,7-Dien-3Beta-Ol [endoplasmic_reticulum] + 2 H2O [endoplasmic_reticulum] + NADP+ [endoplasmic_reticulum]
   Genes: Cyp7a1

294. Lanosterol D24-reductase Biosynthesis of steroids EC:1.3.1.72 (r0783)
   5Alpha-Cholest-7-En-3Beta-Ol [endoplasmic_reticulum] + NADP+ [endoplasmic_reticulum] + 7.9054 prot_Q8VCH6 [cytoplasm] → 5Alpha-Cholesta-7,24-Dien-3Beta-Ol [endoplasmic_reticulum] + H+ [endoplasmic_reticulum] + NADPH [endoplasmic_reticulum]
   Genes: Dhcr24

295. 24-dehydrocholesterol reductase [Precursor] (DHCR242r_EXP_1)
   5Alpha-Cholesta-7,24-Dien-3Beta-Ol [endoplasmic_reticulum] + FADH2 [endoplasmic_reticulum] + 13.4356 prot_Q8VCH6 [cytoplasm] → FAD [endoplasmic_reticulum] + 5Alpha-Cholest-7-En-3Beta-Ol [endoplasmic_reticulum]
   Genes: Dhcr24

296. 24-dehydrocholesterol reductase [Precursor] (DHCR242r_EXP_2)
   5Alpha-Cholesta-7,24-Dien-3Beta-Ol [endoplasmic_reticulum] + FADH2 [endoplasmic_reticulum] + 19.105 prot_A1L3S6 [cytoplasm] → FAD [endoplasmic_reticulum] + 5Alpha-Cholest-7-En-3Beta-Ol [endoplasmic_reticulum]
   Genes: Cyp7a1

297. Lathosterol oxidase (LSTO1r)
   5Alpha-Cholesta-7,24-Dien-3Beta-Ol [endoplasmic_reticulum] + H+ [endoplasmic_reticulum] + NADPH [endoplasmic_reticulum] + Oxygen [endoplasmic_reticulum] + 2.08871 prot_O88822 [cytoplasm] → Cholesta-5,7,24-Trien-3Beta-Ol [endoplasmic_reticulum] + 2 H2O [endoplasmic_reticulum] + NADP+ [endoplasmic_reticulum]
   Genes: Sc5d

298. 7-dehydrocholesterol reductase (DHCR71r), EC 1.3.1.21
   Cholesta-5,7,24-Trien-3Beta-Ol [endoplasmic_reticulum] + H+ [endoplasmic_reticulum] + NADPH [endoplasmic_reticulum] + 0.0341928 prot_A0A140LI18 [cytoplasm] → Desmosterol [endoplasmic_reticulum] + NADP+ [endoplasmic_reticulum]
   Genes: Dhcr7

299. 24-dehydrocholesterol reductase [Precursor] (DHCR243r)
   Desmosterol [endoplasmic_reticulum] + FADH2 [endoplasmic_reticulum] + 13.4356 prot_Q8VCH6 [cytoplasm] → Cholesterol [endoplasmic_reticulum] + FAD [endoplasmic_reticulum]
   Genes: Dhcr24

300. Lanosterol D24-reductase Biosynthesis of steroids EC:1.3.1.72 (reversible) (r0783_REV)
   5Alpha-Cholesta-7,24-Dien-3Beta-Ol [endoplasmic_reticulum] + H+ [endoplasmic_reticulum] + NADPH [endoplasmic_reticulum] + 11.921 prot_Q8VCH6 [cytoplasm] → 5Alpha-Cholest-7-En-3Beta-Ol [endoplasmic_reticulum] + NADP+ [endoplasmic_reticulum]
   Genes: Dhcr24

301. 3-beta-hydroxysteroid-delta(8),delta(7)-isomerase (EBP1r), EC 5.3.3.5
   17.215 prot_P70245 [cytoplasm] + Zymosterol [endoplasmic_reticulum] → 5Alpha-Cholesta-7,24-Dien-3Beta-Ol [endoplasmic_reticulum]
   Genes: Ebp

302. Delta24-sterol reductase Biosynthesis of steroids EC:1.3.1.72 (r1380)
   H+ [endoplasmic_reticulum] + NADPH [endoplasmic_reticulum] + 11.921 prot_Q8VCH6 [cytoplasm] + Zymosterol [endoplasmic_reticulum] → NADP+ [endoplasmic_reticulum] + Cholesta-8(9)-En-3Beta-Ol [endoplasmic_reticulum]
   Genes: Dhcr24

303. C-4 methyl sterol oxidase (C4STMO2r_EXP_1)
   3-Keto-4-Methylzymosterol [endoplasmic_reticulum] + NAD+ [endoplasmic_reticulum] + Oxygen [endoplasmic_reticulum] + 20.3516 prot_Q9CRA4 [cytoplasm] → CO2 [endoplasmic_reticulum] + H+ [endoplasmic_reticulum] + NADH [endoplasmic_reticulum] + Zymosterol Intermediate 2 [endoplasmic_reticulum]
   Genes: Msmo1

304. C-4 methyl sterol oxidase (C4STMO2r_EXP_2)
   3-Keto-4-Methylzymosterol [endoplasmic_reticulum] + NAD+ [endoplasmic_reticulum] + Oxygen [endoplasmic_reticulum] + 1.57249 prot_Q3US15 [cytoplasm] → CO2 [endoplasmic_reticulum] + H+ [endoplasmic_reticulum] + NADH [endoplasmic_reticulum] + Zymosterol Intermediate 2 [endoplasmic_reticulum]
   Genes: Nsdhl

305. C-3 sterol dehydrogenase (4-methylzymosterol) (C3STDH1r), EC 5.3.3.1
   4Alpha-Methylzymosterol-4-Carboxylate [endoplasmic_reticulum] + NAD+ [endoplasmic_reticulum] + 1.57249 prot_Q3US15 [cytoplasm] → 3-Keto-4-Methylzymosterol [endoplasmic_reticulum] + CO2 [endoplasmic_reticulum] + H+ [endoplasmic_reticulum] + NADH [endoplasmic_reticulum]
   Genes: Nsdhl

306. Hydroxymethylglutaryl CoA synthase  mitochondrial (HMGCOASm), EC 2.3.3.10
   Acetoacetyl Coenzyme A [mitochondrion] + Acetyl Coenzyme A [mitochondrion] + H2O [mitochondrion] + 292.516 prot_P54869 [cytoplasm] → CoA [mitochondrion] + H+ [mitochondrion] + Hydroxymethylglutaryl Coenzyme A [mitochondrion]
   Genes: Hmgcs2

307. Hydroxymethylglutaryl-CoA lyase (HMGLm_EXP_1), EC 4.1.3.4
   Hydroxymethylglutaryl Coenzyme A [mitochondrion] + 74.8885 prot_P38060 [cytoplasm] → Acetoacetate [mitochondrion] + Acetyl Coenzyme A [mitochondrion]
   Genes: Hmgcl

308. Acetoacetate:CoA ligase (AMP-forming) Butanoate metabolism EC:6.2.1.16 (r0321)
   Acetoacetate [mitochondrion] + ATP [mitochondrion] + CoA [mitochondrion] + 1.95501 prot_Q8K3J7 [cytoplasm] → Acetoacetyl Coenzyme A [mitochondrion] + AMP [mitochondrion] + Diphosphate [mitochondrion]
   Genes: Aacs

309. Hydroxymethylglutaryl-CoA lyase (HMGLm_EXP_2), EC 4.1.3.4
   Hydroxymethylglutaryl Coenzyme A [mitochondrion] + 80.1619 prot_Q8JZS7 [cytoplasm] → Acetoacetate [mitochondrion] + Acetyl Coenzyme A [mitochondrion]
   Genes: Hmgcll1

310. Cytochrome P450 lanosterol 14-alpha-demethylase (LNS14DMr)
   2 H+ [endoplasmic_reticulum] + Lanosterol [endoplasmic_reticulum] + 3 NADPH [endoplasmic_reticulum] + 3 Oxygen [endoplasmic_reticulum] + 1.25083 prot_Q8K0C4 [cytoplasm] → 4,4-Dimethyl-5Alpha-Cholesta-8,14,24-Trien-3Beta-Ol [endoplasmic_reticulum] + Formate [endoplasmic_reticulum] + 4 H2O [endoplasmic_reticulum] + 3 NADP+ [endoplasmic_reticulum]
   Genes: Cyp51

311. Lanosterol synthase (LNSTLSr), EC 5.4.99.7
   Squalene 2,3-Epoxide [endoplasmic_reticulum] + 2.15837 prot_F7BJL0 [cytoplasm] → Lanosterol [endoplasmic_reticulum]
   Genes: Lss

312. Squalene epoxidase  endoplasmic reticular  NADP (SQLEr), EC 1.14.13.132, 1.14.14.17, 1.14.99.7
   H+ [endoplasmic_reticulum] + NADPH [endoplasmic_reticulum] + Oxygen [endoplasmic_reticulum] + 23.3077 prot_Q3TQK8 [cytoplasm] + Squalene [endoplasmic_reticulum] → Squalene 2,3-Epoxide [endoplasmic_reticulum] + H2O [endoplasmic_reticulum] + NADP+ [endoplasmic_reticulum]
   Genes: Sqle

313. Squalene synthase (SQLSr), EC 2.5.1.21
   2 Farnesyl Diphosphate [endoplasmic_reticulum] + H+ [endoplasmic_reticulum] + NADPH [endoplasmic_reticulum] + 1.22398 prot_A0A286YD20 [cytoplasm] → NADP+ [endoplasmic_reticulum] + 2 Diphosphate [endoplasmic_reticulum] + Squalene [endoplasmic_reticulum]
   Genes: Fdft1

314. Presqualene Diphosphate:Farnesyl-Diphosphate Farnesyltransferase (reversible) (r0575_REV)
   NADP+ [endoplasmic_reticulum] + Diphosphate [endoplasmic_reticulum] + 13.3566 prot_A0A286YD20 [cytoplasm] + Squalene [endoplasmic_reticulum] → Presqualene Diphosphate [endoplasmic_reticulum] + H+ [endoplasmic_reticulum] + NADPH [endoplasmic_reticulum]
   Genes: Fdft1

315. Farnesyl-Diphosphate:Farnesyl-Diphosphate Farnesyltransferase (reversible) (r0170_REV)
   Presqualene Diphosphate [endoplasmic_reticulum] + Diphosphate [endoplasmic_reticulum] + 165.168 prot_A0A286YD20 [cytoplasm] → 2 Farnesyl Diphosphate [endoplasmic_reticulum]
   Genes: Fdft1

316. Farnesyl-Diphosphate:Farnesyl-Diphosphate Farnesyltransferase (r0170)
   2 Farnesyl Diphosphate [endoplasmic_reticulum] + 416.852 prot_A0A286YD20 [cytoplasm] → Presqualene Diphosphate [endoplasmic_reticulum] + Diphosphate [endoplasmic_reticulum]
   Genes: Fdft1

317. Presqualene Diphosphate:Farnesyl-Diphosphate Farnesyltransferase (r0575)
   Presqualene Diphosphate [endoplasmic_reticulum] + H+ [endoplasmic_reticulum] + NADPH [endoplasmic_reticulum] + 1.22398 prot_A0A286YD20 [cytoplasm] → NADP+ [endoplasmic_reticulum] + Diphosphate [endoplasmic_reticulum] + Squalene [endoplasmic_reticulum]
   Genes: Fdft1